One subsystem of 17428 (SBRG/Pseudomonas_putida_GEMs), a genome-scale metabolic model of an organism or community that the file does not name: 126 reactions and 10 genes.
The model file names no subsystems; reactions are grouped by the subsystem or pathway that their identifiers have in BiGG, VMH, KEGG or MetaCyc, so a group may be only a fragment of its pathway.

1. 3 Hydroxyacyl ACPCoA Transacylase
   (R)-3-Hydroxydecanoyl-[acyl-carrier protein] + CoA <=> Acyl carrier protein + (R)-Hydroxydecanoyl-CoA  (cytosol)
   Genes: PP_1408

2. 3 Hydroxyacyl ACPCoA Transacylase
   (R)-3-Hydroxydodecanoyl-[acyl-carrier protein] + CoA <=> Acyl carrier protein + (R)-3-Hydroxydodecanoyl-CoA  (cytosol)
   Genes: PP_1408

3. 3 Hydroxyacyl ACPCoA Transacylase
   (R)-3-hydroxy-cis-dodec-5-enoyl-[acyl-carrier protein] + CoA <=> Acyl carrier protein + (R)-Hydroxydodecanoyl-5-en-CoA  (cytosol)
   Genes: PP_1408

4. 3 Hydroxyacyl ACPCoA Transacylase
   (R)-3-Hydroxytetradecanoyl-[acyl-carrier protein] + CoA <=> Acyl carrier protein + (R)-3-hydroxytetradecanoyl-coa  (cytosol)
   Genes: PP_1408

5. 3 Hydroxyacyl ACPCoA Transacylase
   (R)-3-hydroxy-cis-myristol-7-eoyl-[acyl-carrier protein] + CoA <=> Acyl carrier protein + (R)-3-hydroxy-cis-myristol-7-eoyl-CoA  (cytosol)
   Genes: PP_1408

6. 3 Hydroxyacyl ACPCoA Transacylase
   (R)-3-Hydroxyhexanoyl-[acyl-carrier protein] + CoA <=> Acyl carrier protein + (R)-Hydroxyhexanoyl-CoA  (cytosol)
   Genes: PP_1408

7. 3 Hydroxyacyl ACPCoA Transacylase
   (R)-3-Hydroxyoctanoyl-[acyl-carrier protein] + CoA <=> Acyl carrier protein + (R)-Hydroxyoctanoyl-CoA  (cytosol)
   Genes: PP_1408

8. Poly 3 hydroxyalkanoate polymerase
   Pre existent Polyhydroxyalkanoate granule + (R)-Hydroxyoctanoyl-CoA => C80 Medium chain length aliphatic Polyhydroxyalkanoate + CoA  (cytosol)
   Genes: PP_5003 or PP_5005

9. 3 hydroxyacyl Coa dehydratase 3R 3 hydroxyoctanoyl CoA
   (R)-Hydroxyoctanoyl-CoA <=> H2O + Trans-Oct-2-enoyl-CoA  (cytosol)
   Genes: PP_4552 or PP_4817

10. R hydroxy acyl CoA thioesterase C80
   (R)-Hydroxyoctanoyl-CoA + H2O => 3 hydroxyoctanoic acid + CoA + H+  (cytosol)
   Genes: PP_4762

11. R 3 Hydroxyacid Acyl CoA Synthetase C80, EC 6.2.1.3
   3 hydroxyoctanoic acid + ATP + CoA => (R)-Hydroxyoctanoyl-CoA + AMP + Diphosphate  (cytosol)
   Genes: PP_4549 or PP_4550 or PP_0763

12. 3R 3 Hydroxyacyl CoANADP oxidoreductase, EC 1.1.1.36
   3-Oxooctanoyl-CoA + H+ + NADPH <=> (R)-Hydroxyoctanoyl-CoA + NADP+  (cytosol)
   Genes: PP_1914

13. Poly 3 hydroxyalkanoate polymerase
   Pre existent Polyhydroxyalkanoate granule + (R)-Hydroxyhexanoyl-CoA => C60 Medium chain length aliphatic Polyhydroxyalkanoate + CoA  (cytosol)
   Genes: PP_5003 or PP_5005

14. 3 hydroxyacyl Coa dehydratase 3R 3 hydroxyhexanoyl CoA
   (R)-Hydroxyhexanoyl-CoA <=> H2O + Trans-Hex-2-enoyl-CoA  (cytosol)
   Genes: PP_4552 or PP_4817

15. R hydroxy acyl CoA thioesterase C60
   (R)-Hydroxyhexanoyl-CoA + H2O => 3 hydroxyhexanoic acid + CoA + H+  (cytosol)
   Genes: PP_4762

16. R 3 Hydroxyacid Acyl CoA Synthetase C60, EC 6.2.1.3
   3 hydroxyhexanoic acid + ATP + CoA => (R)-Hydroxyhexanoyl-CoA + AMP + Diphosphate  (cytosol)
   Genes: PP_4549 or PP_4550 or PP_0763

17. 3R 3 Hydroxyacyl CoANADP oxidoreductase, EC 1.1.1.36
   3-Oxohexanoyl-CoA + H+ + NADPH <=> (R)-Hydroxyhexanoyl-CoA + NADP+  (cytosol)
   Genes: PP_1914

18. Poly 3 hydroxyalkanoate polymerase
   Pre existent Polyhydroxyalkanoate granule + (R)-3-hydroxy-cis-myristol-7-eoyl-CoA => C141 Medium chain length Polyhydroxyalkanoate + CoA  (cytosol)
   Genes: PP_5003

19. 3 hydroxyacyl Coa dehydratase 3R 3 hydroxy 7Z tetradecenyl CoA
   (R)-3-hydroxy-cis-myristol-7-eoyl-CoA <=> H2O + Trans cis tetradeca 2 7 dienoyl CoA  (cytosol)
   Genes: PP_4817

20. R hydroxy acyl CoA thioesterase C141
   (R)-3-hydroxy-cis-myristol-7-eoyl-CoA + H2O => 3 hydroxy cis myristol 7 en + CoA + H+  (cytosol)
   Genes: PP_4762

21. R 3 Hydroxyacid Acyl CoA Synthetase C141, EC 6.2.1.3
   3 hydroxy cis myristol 7 en + ATP + CoA => (R)-3-hydroxy-cis-myristol-7-eoyl-CoA + AMP + Diphosphate  (cytosol)
   Genes: PP_4549 or PP_4550 or PP_0763

22. R Hydroxyacyl CoANADP oxidoreductase, EC 1.1.1.36
   3 oxo 7Z tetradecenyl CoA + H+ + NADPH <=> (R)-3-hydroxy-cis-myristol-7-eoyl-CoA + NADP+  (cytosol)
   Genes: PP_1914

23. Poly 3 hydroxyalkanoate polymerase
   Pre existent Polyhydroxyalkanoate granule + (R)-3-hydroxytetradecanoyl-coa => C140 Medium chain length Polylydroxyalkanoate + CoA  (cytosol)
   Genes: PP_5003

24. 3 hydroxyacyl Coa dehydratase 3R 3 hydroxytetradecanoyl CoA
   (R)-3-hydroxytetradecanoyl-coa <=> H2O + Trans-Tetradec-2-enoyl-CoA  (cytosol)
   Genes: PP_4817

25. R hydroxy acyl CoA thioesterase C140
   (R)-3-hydroxytetradecanoyl-coa + H2O => 3 Hydroxytetradecanoic acid + CoA + H+  (cytosol)
   Genes: PP_4762

26. R 3 Hydroxyacid Acyl CoA Synthetase C140, EC 6.2.1.3
   3 Hydroxytetradecanoic acid + ATP + CoA => (R)-3-hydroxytetradecanoyl-coa + AMP + Diphosphate  (cytosol)
   Genes: PP_4549 or PP_4550 or PP_0763

27. 3R 3 Hydroxyacyl CoANADP oxidoreductase, EC 1.1.1.36
   3-Oxotetradecanoyl-CoA + H+ + NADPH <=> (R)-3-hydroxytetradecanoyl-coa + NADP+  (cytosol)
   Genes: PP_1914

28. Poly 3 hydroxyalkanoate polymerase
   Pre existent Polyhydroxyalkanoate granule + (R)-Hydroxydodecanoyl-5-en-CoA => C121 Medium chain length Polylydroxyalkanoate + CoA  (cytosol)
   Genes: PP_5003

29. 3 hydroxyacyl Coa dehydratase 3R 3 hydroxy 5Z dodedecenyl CoA
   (R)-Hydroxydodecanoyl-5-en-CoA <=> Trans cis dodedeca 2 5 dienoyl CoA + H2O  (cytosol)
   Genes: PP_4817

30. R hydroxy acyl CoA thioesterase C121
   (R)-Hydroxydodecanoyl-5-en-CoA + H2O => 3 Hydroxydodecanoic 5 en acid + CoA + H+  (cytosol)
   Genes: PP_4762

31. R 3 Hydroxyacid Acyl CoA Synthetase C121, EC 6.2.1.3
   3 Hydroxydodecanoic 5 en acid + ATP + CoA => (R)-Hydroxydodecanoyl-5-en-CoA + AMP + Diphosphate  (cytosol)
   Genes: PP_4549 or PP_4550 or PP_0763

32. R Hydroxyacyl CoANADP oxidoreductase, EC 1.1.1.36
   3 oxo 5Z dodedecenyl CoA + H+ + NADPH <=> (R)-Hydroxydodecanoyl-5-en-CoA + NADP+  (cytosol)
   Genes: PP_1914

33. Poly 3 hydroxyalkanoate polymerase
   Pre existent Polyhydroxyalkanoate granule + (R)-3-Hydroxydodecanoyl-CoA => C120 Medium chain length Polyhydroxyalkanoate + CoA  (cytosol)
   Genes: PP_5003

34. 3 hydroxyacyl Coa dehydratase 3R 3 hydroxydodecanoyl CoA
   (R)-3-Hydroxydodecanoyl-CoA <=> Trans-Dodec-2-enoyl-CoA + H2O  (cytosol)
   Genes: PP_4817

35. R hydroxy acyl CoA thioesterase C120
   (R)-3-Hydroxydodecanoyl-CoA + H2O => 3 Hydroxydodecanoic acid + CoA + H+  (cytosol)
   Genes: PP_4762

36. R 3 Hydroxyacid Acyl CoA Synthetase C120, EC 6.2.1.3
   3 Hydroxydodecanoic acid + ATP + CoA => (R)-3-Hydroxydodecanoyl-CoA + AMP + Diphosphate  (cytosol)
   Genes: PP_4549 or PP_4550 or PP_0763

37. R Hydroxyacyl CoANADP oxidoreductase, EC 1.1.1.36
   3-Oxododecanoyl-CoA + H+ + NADPH <=> (R)-3-Hydroxydodecanoyl-CoA + NADP+  (cytosol)
   Genes: PP_1914

38. Poly 3 hydroxyalkanoate polymerase
   Pre existent Polyhydroxyalkanoate granule + (R)-Hydroxydecanoyl-CoA => C100 Medium chain length aliphatic Polyhydroxyalkanote + CoA  (cytosol)
   Genes: PP_5003 or PP_5005

39. 3 hydroxyacyl Coa dehydratase 3R 3 hydroxydecanoyl CoA
   (R)-Hydroxydecanoyl-CoA <=> Trans-Dec-2-enoyl-CoA + H2O  (cytosol)
   Genes: PP_4817

40. R hydroxy acyl CoA thioesterase C100
   (R)-Hydroxydecanoyl-CoA + H2O => 3 hydroxydecanoic acid + CoA + H+  (cytosol)
   Genes: PP_4762

41. R 3 Hydroxyacid Acyl CoA Synthetase C100, EC 6.2.1.3
   3 hydroxydecanoic acid + ATP + CoA => (R)-Hydroxydecanoyl-CoA + AMP + Diphosphate  (cytosol)
   Genes: PP_4549 or PP_4550 or PP_0763

42. 3R 3 Hydroxyacyl CoANADP oxidoreductase, EC 1.1.1.36
   3-Oxodecanoyl-CoA + H+ + NADPH <=> (R)-Hydroxydecanoyl-CoA + NADP+  (cytosol)
   Genes: PP_1914

43. R 3 Hydroxyacid Acyl CoA Synthetase C40, EC 6.2.1.3
   ATP + (R)-3-Hydroxybutanoate + CoA => (R)-3-Hydroxybutyryl-CoA + AMP + Diphosphate  (cytosol)
   Genes: PP_4549 or PP_4550 or PP_0763

44. Poly 3 hydroxyalkanoate polymerase R 3 Hydroxybutanoyl CoA
   (R)-3-Hydroxybutyryl-CoA + Pre existent Polyhydroxyalkanoate granule => C40 Medium chain length aliphatic Polyhydroxyalcanoate + CoA  (cytosol)
   Genes: PP_5003 or PP_5005

45. 3 Hydroxy 4 Acetylthiobutanoyl CoA Hydrolase
   3 Hydroxy 4 acetylthiobutanyl CoA + H2O => 3 Hydroxy 4 acetylthiobutanoic acid + CoA + H+  (cytosol)
   Genes: PP_4762

46. 3R 3 Hydroxyacyl CoANADP oxidoreductase, EC 1.1.1.36
   3 oxo 4Z decenoyl CoA + H+ + NADPH <=> 3 Hydroxy 4Z decenoyl CoA + NADP+  (cytosol)
   Genes: PP_1914

47. Poly 3 hydroxyalkanoate polymerase
   Pre existent Polyhydroxyalkanoate granule + 3 Hydroxy 4Z decenoyl CoA => C101 Medium chain length aliphatic Polyhydroxyalkanote + CoA  (cytosol)
   Genes: PP_5003 or PP_5005

48. 3 hydroxyacyl Coa dehydratase R 3 hydroxy 4Z decenyl CoA
   3 Hydroxy 4Z decenoyl CoA <=> 2 trans 4 cis decadienoyl CoA + H2O  (cytosol)
   Genes: PP_4817

49. R hydroxy phenyl acyl CoA thioesterase C101
   3 Hydroxy 4Z decenoyl CoA + H2O => 3 Hydroxy 4Z decenic acid + CoA + H+  (cytosol)
   Genes: PP_4762

50. R 3 Hydroxyacid Acyl CoA Synthetase C101, EC 6.2.1.3
   3 Hydroxy 4Z decenic acid + ATP + CoA => 3 Hydroxy 4Z decenoyl CoA + AMP + Diphosphate  (cytosol)
   Genes: PP_4549 or PP_4550 or PP_0763

51. R Hydroxyacyl CoANADP oxidoreductase, EC 1.1.1.36
   3 oxo 6Z dodedecenyl CoA + H+ + NADPH <=> 3 hydroxy 6Z dodedecenyl CoA + NADP+  (cytosol)
   Genes: PP_1914

52. Poly 3 hydroxyalkanoate polymerase
   Pre existent Polyhydroxyalkanoate granule + 3 hydroxy 6Z dodedecenyl CoA => C121d5 Medium chain length Polyhydroxyalkanoate + CoA  (cytosol)
   Genes: PP_5003

53. 3 hydroxyacyl Coa dehydratase R 3 hydroxy 6Z dodedecenyl CoA
   3 hydroxy 6Z dodedecenyl CoA <=> Trans cis dodedec 2 6 dienoyl CoA + H2O  (cytosol)
   Genes: PP_4817

54. R hydroxy acyl CoA thioesterase C121d6
   3 hydroxy 6Z dodedecenyl CoA + H2O => 3 Hydroxydodecanoic 6 en acid + CoA + H+  (cytosol)
   Genes: PP_4762

55. R 3 Hydroxyacid Acyl CoA Synthetase C121d6, EC 6.2.1.3
   3 Hydroxydodecanoic 6 en acid + ATP + CoA => 3 hydroxy 6Z dodedecenyl CoA + AMP + Diphosphate  (cytosol)
   Genes: PP_4549 or PP_4550 or PP_0763

56. R Hydroxyacyl CoANADP oxidoreductase, EC 1.1.1.36
   3 oxo 5Z tetradecenyl CoA + H+ + NADPH <=> 3 hydroxy 5Z tetradecenyl CoA + NADP+  (cytosol)
   Genes: PP_1914

57. Poly 3 hydroxyalkanoate polymerase
   Pre existent Polyhydroxyalkanoate granule + 3 hydroxy 5Z tetradecenyl CoA => C141 Medium chain length Polyhydroxyalkanoate cis 5 + CoA  (cytosol)
   Genes: PP_5003

58. 3 hydroxyacyl Coa dehydratase 3R 3 hydroxy 5Z tetradecenyl CoA
   3 hydroxy 5Z tetradecenyl CoA <=> H2O + Trans cis tetradeca 2 5 dienoyl CoA  (cytosol)
   Genes: PP_4817

59. R hydroxy acyl CoA thioesterase C141
   3 hydroxy 5Z tetradecenyl CoA + H2O => 3 hydroxy 5Z tetradecenic acid + CoA + H+  (cytosol)
   Genes: PP_4762

60. R 3 Hydroxyacid Acyl CoA Synthetase C141, EC 6.2.1.3
   3 hydroxy 5Z tetradecenic acid + ATP + CoA => 3 hydroxy 5Z tetradecenyl CoA + AMP + Diphosphate  (cytosol)
   Genes: PP_4549 or PP_4550 or PP_0763

61. R Hydroxyacyl CoANADP oxidoreductase, EC 1.1.1.36
   3 oxo 5Z 8Z tetradec dienyl CoA + H+ + NADPH <=> 3 hydroxy 5Z 8Z tetradecedienyl CoA + NADP+  (cytosol)
   Genes: PP_1914

62. Poly 3 hydroxyalkanoate polymerase
   Pre existent Polyhydroxyalkanoate granule + 3 hydroxy 5Z 8Z tetradecedienyl CoA => C142 Medium chain length Polyhydroxyalkanoate + CoA  (cytosol)
   Genes: PP_5003

63. 3 hydroxyacyl Coa dehydratase 3R 3 hydroxy 5Z 8Z tetradecedienyl CoA
   3 hydroxy 5Z 8Z tetradecedienyl CoA <=> H2O + Trans cis cis tetradec 2 5 8 trienoyl CoA  (cytosol)
   Genes: PP_4817

64. R hydroxy acyl CoA thioesterase C142
   3 hydroxy 5Z 8Z tetradecedienyl CoA + H2O => 3 hydroxy 5Z 8Z tetradecedienic acid + CoA + H+  (cytosol)
   Genes: PP_4762

65. R 3 Hydroxyacid Acyl CoA Synthetase C142, EC 6.2.1.3
   3 hydroxy 5Z 8Z tetradecedienic acid + ATP + CoA => 3 hydroxy 5Z 8Z tetradecedienyl CoA + AMP + Diphosphate  (cytosol)
   Genes: PP_4549 or PP_4550 or PP_0763

66. 3R 3 Hydroxyacyl CoANADP oxidoreductase, EC 1.1.1.36
   3 oxoheptanoyl CoA + H+ + NADPH <=> 3 Hydroxyheptanoyl CoA + NADP+  (cytosol)
   Genes: PP_1914

67. Poly 3 hydroxyalkanoate polymerase R 3 Hydroxyheptanoyl CoA
   Pre existent Polyhydroxyalkanoate granule + 3 Hydroxyheptanoyl CoA => C70 Medium chain length aliphatic Polyhydroxyalkanoate + CoA  (cytosol)
   Genes: PP_5005 or PP_5003

68. 3 hydroxyacyl Coa dehydratase 3R 3 hydroxyheptanoyl CoA
   3 Hydroxyheptanoyl CoA <=> H2O + Hep 2 enoyl CoA  (cytosol)
   Genes: PP_4817 or PP_4552

69. R hydroxy acyl CoA thioesterase C70
   3 Hydroxyheptanoyl CoA + H2O => 3 hydroxyheptanoic acid + CoA + H+  (cytosol)
   Genes: PP_4762

70. R 3 Hydroxyacid Acyl CoA Synthetase C70, EC 6.2.1.3
   3 hydroxyheptanoic acid + ATP + CoA => 3 Hydroxyheptanoyl CoA + AMP + Diphosphate  (cytosol)
   Genes: PP_4549 or PP_4550 or PP_0763

71. 3R 3 Hydroxyacyl CoANADP oxidoreductase, EC 1.1.1.36
   3 Oxononanoyl CoA + H+ + NADPH <=> 3 Hydroxynonanoyl CoA + NADP+  (cytosol)
   Genes: PP_1914

72. Poly 3 hydroxyalkanoate polymerase R 3 Hydroxynonanoyl CoA
   Pre existent Polyhydroxyalkanoate granule + 3 Hydroxynonanoyl CoA => C90 Medium chain length aliphatic Polyhydroxyalkanoate + CoA  (cytosol)
   Genes: PP_5005 or PP_5003

73. 3 hydroxyacyl Coa dehydratase 3R 3 hydroxynonanoyl CoA
   3 Hydroxynonanoyl CoA <=> H2O + Nona 2 enoyl CoA  (cytosol)
   Genes: PP_4817 or PP_4552

74. R hydroxy acyl CoA thioesterase C90
   3 Hydroxynonanoyl CoA + H2O => 3 hydroxynonanoic acid + CoA + H+  (cytosol)
   Genes: PP_4762

75. R 3 Hydroxyacid Acyl CoA Synthetase C90, EC 6.2.1.3
   3 hydroxynonanoic acid + ATP + CoA => 3 Hydroxynonanoyl CoA + AMP + Diphosphate  (cytosol)
   Genes: PP_4549 or PP_4550 or PP_0763

76. R Hydroxyacyl CoANADP oxidoreductase, EC 1.1.1.36
   3 Oxophenyldecanoyl CoA + H+ + NADPH <=> 3 Hydroxyphenyldecanoyl CoA + NADP+  (cytosol)
   Genes: PP_1914

77. Poly 3 hydroxyalkanoate polymerase R 3 Hydroxyphenyldecanoyl CoA
   Pre existent Polyhydroxyalkanoate granule + 3 Hydroxyphenyldecanoyl CoA => C100 Medium chain length phenyl Polyhydroxyalkanoate + CoA  (cytosol)
   Genes: PP_5003

78. 3 hydroxyacyl Coa dehydratase 3R 3 hydroxyphenyldecanoyl CoA
   3 Hydroxyphenyldecanoyl CoA <=> H2O + Phenyl deca 2 enoyl CoA  (cytosol)
   Genes: PP_4817

79. R hydroxy phenyl acyl CoA thioesterase Phenyl C100
   3 Hydroxyphenyldecanoyl CoA + H2O => 3 Hydroxy 10 phenyldecanoic acid + CoA + H+  (cytosol)
   Genes: PP_4762

80. R 3 Hydroxyacid Acyl CoA Synthetase Phenyl C100, EC 6.2.1.3
   3 Hydroxy 10 phenyldecanoic acid + ATP + CoA => 3 Hydroxyphenyldecanoyl CoA + AMP + Diphosphate  (cytosol)
   Genes: PP_4549 or PP_4550

81. R Hydroxyacyl CoANADP oxidoreductase, EC 1.1.1.36
   3 Oxophenylbutanoyl CoA + H+ + NADPH <=> 3 Hydroxyphenylbutanoyl CoA + NADP+  (cytosol)
   Genes: PP_1914

82. Poly 3 hydroxyalkanoate polymerase R 3 Hydroxyphenylbutyryl CoA
   Pre existent Polyhydroxyalkanoate granule + 3 Hydroxyphenylbutanoyl CoA => C40 Medium chain length phenyl Polyhydroxyalkanoate + CoA  (cytosol)
   Genes: PP_5003

83. 3 hydroxyacyl Coa dehydratase 3R 3 hydroxyphenylbutanoyl CoA
   3 Hydroxyphenylbutanoyl CoA <=> H2O + 4 Phenyl but 2 enoyl CoA  (cytosol)
   Genes: PP_4817

84. R hydroxy phenyl acyl CoA thioesterase Phenyl C40
   3 Hydroxyphenylbutanoyl CoA + H2O => 3 Hydroxyphenylbutanoic acid + CoA + H+  (cytosol)
   Genes: PP_4762

85. R 3 Hydroxyacid Acyl CoA Synthetase Phenyl C40, EC 6.2.1.3
   3 Hydroxyphenylbutanoic acid + ATP + CoA => 3 Hydroxyphenylbutanoyl CoA + AMP + Diphosphate  (cytosol)
   Genes: PP_4549 or PP_4550

86. R Hydroxyacyl CoANADP oxidoreductase, EC 1.1.1.36
   3 Oxophenylpentanoyl CoA + H+ + NADPH <=> 3 Hydroxyphenylpentanoyl CoA + NADP+  (cytosol)
   Genes: PP_1914

87. Poly 3 hydroxyalkanoate polymerase R 3 Hydroxyphenylpentanoyl CoA
   Pre existent Polyhydroxyalkanoate granule + 3 Hydroxyphenylpentanoyl CoA => C50 Medium chaing length phenyl Polyhydroxyalkanoate + CoA  (cytosol)
   Genes: PP_5005 or PP_5003

88. 3 hydroxyacyl Coa dehydratase 3R 3 hydroxyphenylpentanoyl CoA
   3 Hydroxyphenylpentanoyl CoA <=> H2O + Phenyl pent 2 enoyl CoA  (cytosol)
   Genes: PP_4817 or PP_4552

89. R hydroxy phenyl acyl CoA thioesterase Phenyl C50
   3 Hydroxyphenylpentanoyl CoA + H2O => 3 Hydroxy 5 phenylpentanoic acic + CoA + H+  (cytosol)
   Genes: PP_4762

90. R 3 Hydroxyacid Acyl CoA Synthetase Phenyl C50, EC 6.2.1.3
   3 Hydroxy 5 phenylpentanoic acic + ATP + CoA => 3 Hydroxyphenylpentanoyl CoA + AMP + Diphosphate  (cytosol)
   Genes: PP_4549 or PP_4550

91. R Hydroxyacyl CoANADP oxidoreductase, EC 1.1.1.36
   3 Oxophenylhexanoyl CoA + H+ + NADPH <=> 3 Hydroxyphenylhexanoyl CoA + NADP+  (cytosol)
   Genes: PP_1914

92. Poly 3 hydroxyalkanoate polymerase R 3 Hydroxyphenylhexanoyl CoA
   Pre existent Polyhydroxyalkanoate granule + 3 Hydroxyphenylhexanoyl CoA => C60 Medium chaing length phenyl Polyhydroxyalkanoate + CoA  (cytosol)
   Genes: PP_5003

93. 3 hydroxyacyl Coa dehydratase 3R 3 hydroxyphenylhexanoyl CoA
   3 Hydroxyphenylhexanoyl CoA <=> H2O + Phenyl hexa 2 enoyl CoA  (cytosol)
   Genes: PP_4817 or PP_4552

94. R hydroxy phenyl acyl CoA thioesterase Phenyl C60
   3 Hydroxyphenylhexanoyl CoA + H2O => 3 Hydroxy 6 phenylhexanoic acid + CoA + H+  (cytosol)
   Genes: PP_4762

95. R 3 Hydroxyacid Acyl CoA Synthetase Phenyl C60, EC 6.2.1.3
   3 Hydroxy 6 phenylhexanoic acid + ATP + CoA => 3 Hydroxyphenylhexanoyl CoA + AMP + Diphosphate  (cytosol)
   Genes: PP_4549 or PP_4550

96. R Hydroxyacyl CoANADP oxidoreductase, EC 1.1.1.36
   3 Oxophenylheptanoyl CoA + H+ + NADPH <=> 3 Hydroxyphenylheptanoyl CoA + NADP+  (cytosol)
   Genes: PP_1914

97. Poly 3 hydroxyalkanoate polymerase R 3 Hydroxyphenylheptanoyl CoA
   Pre existent Polyhydroxyalkanoate granule + 3 Hydroxyphenylheptanoyl CoA => C70 Medium chain length phenyl Polyhydroxyalkanoate + CoA  (cytosol)
   Genes: PP_5003

98. 3 hydroxyacyl Coa dehydratase 3R 3 hydroxyphenylheptanoyl CoA
   3 Hydroxyphenylheptanoyl CoA <=> H2O + Phenyl hepta 2 enoyl CoA  (cytosol)
   Genes: PP_4817 or PP_4552

99. R hydroxy phenyl acyl CoA thioesterase Phenyl C70
   3 Hydroxyphenylheptanoyl CoA + H2O => 3 Hydroxy 7 phenylheptanoic acid + CoA + H+  (cytosol)
   Genes: PP_4762

100. R 3 Hydroxyacid Acyl CoA Synthetase Phenyl C70, EC 6.2.1.3
   3 Hydroxy 7 phenylheptanoic acid + ATP + CoA => 3 Hydroxyphenylheptanoyl CoA + AMP + Diphosphate  (cytosol)
   Genes: PP_4549 or PP_4550

101. R Hydroxyacyl CoANADP oxidoreductase, EC 1.1.1.36
   3 Oxophenyloctanoyl CoA + H+ + NADPH <=> 3 Hydroxyphenyloctanoyl CoA + NADP+  (cytosol)
   Genes: PP_1914

102. Poly 3 hydroxyalkanoate polymerase R 3 Hydroxyphenyloctanoyl CoA
   Pre existent Polyhydroxyalkanoate granule + 3 Hydroxyphenyloctanoyl CoA => C80 Medium chain length phenyl Polyhydroxyalkanoate + CoA  (cytosol)
   Genes: PP_5003

103. 3 hydroxyacyl Coa dehydratase 3R 3 hydroxyphenyloctanoyl CoA
   3 Hydroxyphenyloctanoyl CoA <=> H2O + Phenyl octa 2 enoyl CoA  (cytosol)
   Genes: PP_4817 or PP_4552

104. R hydroxy phenyl acyl CoA thioesterase Phenyl C80
   3 Hydroxyphenyloctanoyl CoA + H2O => 3 Hydroxy 8 phenyloctanoic acid + CoA + H+  (cytosol)
   Genes: PP_4762

105. R 3 Hydroxyacid Acyl CoA Synthetase Phenyl C80, EC 6.2.1.3
   3 Hydroxy 8 phenyloctanoic acid + ATP + CoA => 3 Hydroxyphenyloctanoyl CoA + AMP + Diphosphate  (cytosol)
   Genes: PP_4549 or PP_4550

106. R Hydroxyacyl CoANADP oxidoreductase, EC 1.1.1.36
   3 Oxophenylnonanoyl CoA + H+ + NADPH <=> 3 Hydroxyphenylnonanoyl CoA + NADP+  (cytosol)
   Genes: PP_1914

107. Poly 3 hydroxyalkanoate polymerase R 3 Hydroxyphenylnonanoyl CoA
   Pre existent Polyhydroxyalkanoate granule + 3 Hydroxyphenylnonanoyl CoA => C90 Medium chain length phenyl Polyhydroxyalkanoate + CoA  (cytosol)
   Genes: PP_5003

108. 3 hydroxyacyl Coa dehydratase 3R 3 hydroxyphenylnonanoyl CoA
   3 Hydroxyphenylnonanoyl CoA <=> H2O + Phenyl nona 2 enoyl CoA  (cytosol)
   Genes: PP_4817 or PP_4552

109. R hydroxy phenyl acyl CoA thioesterase Phenyl C90
   3 Hydroxyphenylnonanoyl CoA + H2O => 3 Hydroxy 9 phenylnonanoic acid + CoA + H+  (cytosol)
   Genes: PP_4762

110. R 3 Hydroxyacid Acyl CoA Synthetase Phenyl C90, EC 6.2.1.3
   3 Hydroxy 9 phenylnonanoic acid + ATP + CoA => 3 Hydroxyphenylnonanoyl CoA + AMP + Diphosphate  (cytosol)
   Genes: PP_4549 or PP_4550

111. R Hydroxyacyl CoANADP oxidoreductase, EC 1.1.1.36
   3 Oxo 6 acetylthiohexanoyl CoA + H+ + NADPH <=> 3 Hydroxy 6 acetylthiohexanoyl CoA + NADP+  (cytosol)
   Genes: PP_1914

112. Poly 3 hydroxyalkanoate polymerase R 3 Hydroxyacetylthiohexanoyl CoA
   Pre existent Polyhydroxyalkanoate granule + 3 Hydroxy 6 acetylthiohexanoyl CoA => C60 Medium chain length acetylthio Polyhydroxyalkanoate + CoA  (cytosol)
   Genes: PP_5003 or PP_5005

113. 3 hydroxyacyl Coa dehydratase 3R 3 hydroxy 6 acetylthiohexanoyl CoA
   3 Hydroxy 6 acetylthiohexanoyl CoA <=> 6 acetylthiohex 2 enoyl CoA + H2O  (cytosol)
   Genes: PP_4817 or PP_4552

114. R hydroxy acetylthio acyl CoA thioesterase Acetylthio C60
   3 Hydroxy 6 acetylthiohexanoyl CoA + H2O => 3 Hydroxy 6acetylthiohexanoic acid + CoA + H+  (cytosol)
   Genes: PP_4762

115. R 3 Hydroxyacid Acyl CoA Synthetase Acetylthio C60, EC 6.2.1.3
   3 Hydroxy 6acetylthiohexanoic acid + ATP + CoA => 3 Hydroxy 6 acetylthiohexanoyl CoA + AMP + Diphosphate  (cytosol)
   Genes: PP_4549 or PP_4550

116. R 3 Hydroxyacid Acyl CoA Synthetase C160, EC 6.2.1.3
   3 Hydroxyhexadecanoic acid + ATP + CoA => 3 Hydroxyhexadecanoyl CoA + AMP + Diphosphate  (cytosol)
   Genes: PP_0763 or PP_4549 or PP_4550

117. 3 hydroxyacyl Coa dehydratase 3R 3 hydroxyhexadecanoyl CoA
   3 Hydroxyhexadecanoyl CoA <=> H2O + Trans-Hexadec-2-enoyl-CoA  (cytosol)
   Genes: PP_4817

118. R hydroxy acyl CoA thioesterase C160
   3 Hydroxyhexadecanoyl CoA + H2O => 3 Hydroxyhexadecanoic acid + CoA + H+  (cytosol)
   Genes: PP_4762

119. R 3 Hydroxyacid Acyl CoA Synthetase C50, EC 6.2.1.3
   3 Hydroxypentanoic acid + ATP + CoA => 3 Hydroxpypentoyl CoA + AMP + Diphosphate  (cytosol)
   Genes: PP_4549 or PP_4550 or PP_0763

120. Poly 3 hydroxyalkanoate polymerase R 3 Hydroxypentanoyl CoA
   Pre existent Polyhydroxyalkanoate granule + 3 Hydroxpypentoyl CoA => C50 Medium chain length aliphatic Polyhydroxyalkanoate + CoA  (cytosol)
   Genes: PP_5005 or PP_5003

121. 3 hydroxyacyl Coa dehydratase 3R 3 hydroxypentanoyl CoA
   3 Hydroxpypentoyl CoA <=> H2O + Pent-2-enoyl-CoA  (cytosol)
   Genes: PP_4817 or PP_4552

122. R hydroxy acyl CoA thioesterase C50
   3 Hydroxpypentoyl CoA + H2O => 3 Hydroxypentanoic acid + CoA + H+  (cytosol)
   Genes: PP_4762

123. R 3 Hydroxyacid Acyl CoA Synthetase Acetylthio C40, EC 6.2.1.3
   3 Hydroxy 4 acetylthiobutanoic acid + ATP + CoA => 3 Hydroxy 4 acetylthiobutanyl CoA + AMP + Diphosphate  (cytosol)
   Genes: PP_4549 or PP_4550

124. Poly 3 hydroxyalkanoate polymerase R 3 Hydroxyacetylthiobutanoyl CoA
   Pre existent Polyhydroxyalkanoate granule + 3 Hydroxy 4 acetylthiobutanyl CoA => C40 Medium chain length acetylthio Polyhydroxyalkanoate + CoA  (cytosol)
   Genes: PP_5003 or PP_5005

125. 3 hydroxyacyl Coa dehydratase 3R 3 hydroxy 4 acetylthiobutanoyl CoA
   3 Hydroxy 4 acetylthiobutanyl CoA <=> 4 acetylthiobut 2 enoyl CoA + H2O  (cytosol)
   Genes: PP_4817

126. R hydroxy acetylthio acyl CoA thioesterase Acetylthio C40
   3 Hydroxy 4 acetylthiobutanyl CoA + H2O => 3 Hydroxy 4 acetylthiobutanoic acid + CoA + H+  (cytosol)
   Genes: PP_4762

Genes: PP_1408, PP_4549, PP_4550, PP_0763, PP_4762, PP_5003, PP_5005, PP_4817, PP_4552, PP_1914

Subsystem: PHAs Metabolism